Path2Models BMID000000142028: Biotin metabolism
Organism: Escherichia coli O157:H7 (strain TW14359 / EHEC)
18 reactions and 17 genes.
The model assigns no subsystems; reactions are grouped by the KEGG pathway of their KEGG reaction, so a group may be only a fragment of its pathway. Arrows are two-way because the pipeline did not curate directions.

1. Biotinyl-5'-AMP:apo-[carboxylase] ligase (AMP-forming) (MNXR48741_i), EC 6.3.4.10, 6.3.4.11, 6.3.4.15, 6.3.4.9
   H(+) + AMP + Holo-[carboxylase] <-> biotinyl-5'-AMP + Apo-[carboxylase]  (intracellular)
   Genes: ECSP_5044

2. biotin:CoA ligase (AMP-forming) (MNXR934_i), EC 6.2.1.11, 6.3.4.10, 6.3.4.11, 6.3.4.15, 6.3.4.9
   H(+) + ATP + biotin <-> diphosphate(3-) + biotinyl-5'-AMP  (intracellular)
   Genes: ECSP_5044

3. 7,8-Diaminononanoate:carbon-dioxide cyclo-ligase (MNXR1455_i), EC 6.3.3.3
   3 H(+) + dethiobiotin(1-) + ADP + phosphate <-> 7,8-diaminononanoate cation + CO(2) + ATP  (intracellular)
   Genes: ECSP_0874 or ECSP_2157

4. 6-Carboxyhexanoyl-CoA:L-alanine C-carboxyhexanoyltransferase (decarboxylating) (MNXR733_i), EC 2.3.1.47
   H(+) + L-alanine zwitterion + pimeloyl-CoA(5-) <-> 8-amino-7-oxononanoic acid zwitterion + CoA + CO(2)  (intracellular)
   Genes: ECSP_0872

5. S-Adenosyl-L-methionine:8-amino-7-oxononanoate aminotransferase (MNXR700_i), EC 2.6.1.62
   8-amino-7-oxononanoic acid zwitterion + S-adenosyl-L-methionine <-> 7,8-diaminononanoate cation + S-adenosyl-4-methylthio-2-oxobutanoate  (intracellular)
   Genes: ECSP_0870

6. RXN-11484.c (MNXR61376_i), EC 2.3.1.47
   8-amino-7-oxononanoic acid zwitterion + CO(2) + holo-[acyl-carrier protein] <-> Pimelyl-[acyl-carrier protein] + L-alanine zwitterion  (intracellular)
   Genes: ECSP_0872

7. pimelyl-[acyl-carrier protein] methyl ester hydrolase (MNXR9407_i), EC 3.1.1.85
   Pimelyl-[acyl-carrier protein] + methanol <-> Pimelyl-[acyl-carrier protein] methyl ester + H2O  (intracellular)
   Genes: ECSP_4362

8. pimelyl-[acyl-carrier protein]-methyl-ester:NADP+ oxidoreductase (MNXR61374_i), EC 1.3.1.10
   H(+) + NADPH + Enoylpimeloyl-[acp] methyl ester <-> Pimelyl-[acyl-carrier protein] methyl ester + NADP(+)  (intracellular)
   Genes: ECSP_1809

9. 3-hydroxyglutaryl-[acp]-methyl-ester:NADP+ oxidoreductase (MNXR61368_i), EC 1.1.1.100
   H(+) + NADPH + 3-Ketoglutaryl-[acp] methyl ester <-> NADP(+) + 3-Hydroxyglutaryl-[acp] methyl ester  (intracellular)
   Genes: ECSP_1394 or ECSP_4447

10. 3-hydroxyglutaryl-[acp]-methyl-ester hydro-lyase (MNXR61369_i), EC 4.2.1.59
   H2O + Enoylglutaryl-[acp] methyl ester <-> 3-Hydroxyglutaryl-[acp] methyl ester  (intracellular)
   Genes: ECSP_0179

11. glutaryl-[acp]-methyl-ester:NADP+ oxidoreductase (MNXR61370_i), EC 1.3.1.10
   H(+) + NADPH + Enoylglutaryl-[acp] methyl ester <-> NADP(+) + Glutaryl-[acp] methyl ester  (intracellular)
   Genes: ECSP_1809

12. glutaryl-[acp]-methyl-ester:malonyl-[acyl-carrier protein] C-acyltransferase (decarboxylating) (MNXR61371_i), EC 2.3.1.179, 2.3.1.41
   CO(2) + holo-[acyl-carrier protein] + 3-Ketopimeloyl-[acp] methyl ester <-> carboxyacetyl-[acyl-carrier protein] + Glutaryl-[acp] methyl ester  (intracellular)
   Genes: ECSP_3198 or ECSP_4445 or ECSP_1396 or ECSP_4448

13. S-adenosyl-L-methionine:malonyl-CoA O-methyltransferase (MNXR61181_i), EC 2.1.1.197
   H(+) + S-adenosyl-L-homocysteine + Malonyl-[acp] methyl ester <-> S-adenosyl-L-methionine + carboxyacetyl-[acyl-carrier protein]  (intracellular)
   Genes: ECSP_0873

14. dethiobiotin:sulfur sulfurtransferase (MNXR59220_i), EC 2.8.1.6
   2 H(+) + dethiobiotin(1-) + 2 S-adenosyl-L-methionine + 2 e(-) + a sulfur acceptor <-> biotin + 2 5'-deoxyadenosine + 2 L-methionine zwitterion  (intracellular)
   Genes: ECSP_0871

15. Biotin sulfoxide reductase (MNXR26768_i), EC 1.-.-.-
   H2O + biotin + NADP(+) <-> H(+) + biotinate sulfoxide + NADPH  (intracellular)
   Genes: ECSP_4547

16. malonyl-[acyl-carrier protein]-methyl-ester:malonyl-[acyl-carrier protein] C-acyltransferase (MNXR61367_i), EC 2.3.1.179, 2.3.1.41
   CO(2) + holo-[acyl-carrier protein] + 3-Ketoglutaryl-[acp] methyl ester <-> carboxyacetyl-[acyl-carrier protein] + Malonyl-[acp] methyl ester  (intracellular)
   Genes: ECSP_3198 or ECSP_4445 or ECSP_1396 or ECSP_4448

17. 3-hydroxypimeloyl-[acp]-methyl-ester:NADP+ oxidoreductase (MNXR61372_i), EC 1.1.1.100
   H(+) + NADPH + 3-Ketopimeloyl-[acp] methyl ester <-> NADP(+) + 3-Hydroxypimeloyl-[acp] methyl ester  (intracellular)
   Genes: ECSP_1394 or ECSP_4447

18. 3-hydroxypimeloyl-[acp]-methyl-ester hydro-lyase (MNXR61373_i), EC 4.2.1.59
   H2O + Enoylpimeloyl-[acp] methyl ester <-> 3-Hydroxypimeloyl-[acp] methyl ester  (intracellular)
   Genes: ECSP_0179

Genes: ECSP_5044, ECSP_0871, ECSP_0874, ECSP_2157, ECSP_0870, ECSP_0872, ECSP_4362, ECSP_0873, ECSP_1394, ECSP_4447, ECSP_0179, ECSP_1809, ECSP_3198, ECSP_4445, ECSP_1396, ECSP_4448, ECSP_4547